AGORA2 Escherichia coli E128010: Drug metabolism
Organism: Escherichia coli E128010
184 reactions and 4 genes.

- 1-hydroxy S-ibuprofen-glucuronide + H2O => 1-hydroxy S-ibuprofen + D-glucuronate + H+ in the cytosol. 1-hydroxy S-ibuprofen beta-glucuronidase, encoded by 670894.3.391_56.peg.
- 1-OH-midazolam-glucuronide + H2O => 1-OH-midazolam + D-glucuronate in the cytosol. 1-OH-midazolam-glucuronide beta-glucuronidase, encoded by 670894.3.391_56.peg.
- 2-hydroxy-atorvastatin-acyl-glucuronide + H2O => 2-hydroxy-atorvastatin-acid / ortho-hydroxy-atorvastatin acid + D-glucuronate + H+ in the cytosol. 2-hydroxy-atorvastatin-acyl-glucuronide beta-glucuronidase, encoded by 670894.3.391_56.peg.
- 2-hydroxy-atorvastatin-lactone-glucuronide + H2O => 2-hydroxy-atorvastatin-lactone / ortho-hydroxy-atorvastatin lactone + D-glucuronate in the cytosol. 2-hydroxy-atorvastatin-lactone-glucuronide beta-glucuronidase, encoded by 670894.3.391_56.peg.
- 2-hydroxy S-ibuprofen-glucuronide + H2O => 2-hydroxy-S-ibuprofen + D-glucuronate + H+ in the cytosol. 2-hydroxy-S-ibuprofen beta-glucuronidase, encoded by 670894.3.391_56.peg.
- 2-Hydroxy Carbamazepine Glucuronide + H2O => 2-Hydroxycarbamazepine + D-glucuronate in the cytosol. 2-Hydroxy Carbamazepine Glucuronide beta-glucuronidase, encoded by 670894.3.391_56.peg.
- 2-Hydroxymetronidazole Glucuronide + H2O => 2-Hydroxymetronidazole + D-glucuronate in the cytosol. 2-Hydroxymetronidazole Glucuronide beta-glucuronidase, encoded by 670894.3.391_56.peg.
- 3-hydroxy S-ibuprofen-glucuronide + H2O => 3-hydroxy S-ibuprofen + D-glucuronate + H+ in the cytosol. 3-hydroxy S-ibuprofen beta-glucuronidase, encoded by 670894.3.391_56.peg.
- 3-Hydroxy Carbamazepine Glucuronide + H2O => 3-Hydroxycarbamazepine + D-glucuronate in the cytosol. 3-Hydroxy Carbamazepine Glucuronide beta-glucuronidase, encoded by 670894.3.391_56.peg.
- 3-Hydroxydesloratadine Glucuronide + H2O => 3-Hydroxydesloratadine + D-glucuronate in the cytosol. 3-Hydroxydesloratadine Glucuronide beta-glucuronidase, encoded by 670894.3.391_56.peg.
- 3-Hydroxy N-Desethylamiodarone Glucuronide (3-Hydroxy_MDEA_Glc) (M15) + H2O => 3-Hydroxy N-Desethylamiodarone (3-Hydroxy_MDEA) (M8) + D-glucuronate in the cytosol. 3-Hydroxy N-Desethylamiodarone Glucuronide (3-Hydroxy_MDEA_Glc) (M15) beta-glucuronidase, encoded by 670894.3.391_56.peg.
- 3-Hydroxymorphinan O-Glucuronide + H2O => 3-Hydroxymorphinan + D-glucuronate in the cytosol. 3-Hydroxymorphinan O-Glucuronide beta-glucuronidase, encoded by 670894.3.391_56.peg.
- 4-Dehydroxytempol 1-O-Glucuronide + H2O => 4-Dehydroxytempol + D-glucuronate + H+ in the cytosol. 4-Dehydroxytempol 1-O-Glucuronide beta-glucuronidase, encoded by 670894.3.391_56.peg.
- 4-OH-midazolam-glucuronide + H2O => 4-OH-midazolam + D-glucuronate in the cytosol. 4-OH-midazolam-glucuronide beta-glucuronidase, encoded by 670894.3.391_56.peg.
- 4-Hydroxydiclofenac Glucuronide + H2O => 4-Hydroxydiclofenac + D-glucuronate + H+ in the cytosol. 4-Hydroxydiclofenac Glucuronide beta-glucuronidase, encoded by 670894.3.391_56.peg.
- 4-Hydroxybenzyl Ketoprofen Glucuronide + H2O => 4-Hydroxybenzyl Ketoprofen + D-glucuronate + H+ in the cytosol. 4-Hydroxybenzyl Ketoprofen Glucuronide beta-glucuronidase, encoded by 670894.3.391_56.peg.
- 4-Hydroxy Levamisole Glucuronide + H2O => 4-Hydroxy Levamisole (M1) + D-glucuronate in the cytosol. 4-Hydroxy Levamisole Glucuronide beta-glucuronidase, encoded by 670894.3.391_56.peg.
- 4-Hydroxymethamphetamine Glucuronide + H2O => 4-Hydroxymethamphetamine + D-glucuronate + H+ in the cytosol. 4-Hydroxymethamphetamine Glucuronide beta-glucuronidase, encoded by 670894.3.391_56.peg.
- 4-Hydroxypropranolol Glucuronide + H2O => 4-Hydroxypropanolol + D-glucuronate in the cytosol. 4-Hydroxypropranolol Glucuronide beta-glucuronidase, encoded by 670894.3.391_56.peg.
- 4-Hydroxy Triazolam Glucuronide + H2O => 4-Hydroxytriazolam + D-glucuronate in the cytosol. 4-Hydroxy Triazolam Glucuronide beta-glucuronidase, encoded by 670894.3.391_56.peg.
- 4-Hydroxyvoriconazole Glucuronide + H2O => 4-Hydroxyvoriconazole + D-glucuronate + H+ in the cytosol. 4-Hydroxyvoriconazole Glucuronide beta-glucuronidase, encoded by 670894.3.391_56.peg.
- 5-hydroxy-fluvastatin-glucuronide + H2O => 5-hydroxy-fluvastatin + D-glucuronate in the cytosol. 5-hydroxy-fluvastatin-glucuronide beta-glucuronidase, encoded by 670894.3.391_56.peg.
- 5-Hydroxy-Sulfapyridine-O-Glucuronide + H2O => 5-Hydroxy-Sulfapyridine + D-glucuronate + H+ in the cytosol. 5-Hydroxy-Sulfapyridine-O-Glucuronide beta-glucuronidase, encoded by 670894.3.391_56.peg.
- 6-beta-OH-gliclazide-glucuronide + H2O => 6-beta-OH-gliclazide + D-glucuronate in the cytosol. 6-beta-OH-gliclazide-glucuronide beta-glucuronidase, encoded by 670894.3.391_56.peg.
- 6-hydroxy-fluvastatin-glucuronide + H2O => 6-hydroxy-fluvastatin + D-glucuronate in the cytosol. 6-hydroxy-fluvastatin-glucuronide beta-glucuronidase, encoded by 670894.3.391_56.peg.
- 7-beta-OH-gliclazide-glucuronide + H2O => 7-beta-OH-gliclazide + D-glucuronate in the cytosol. 7-beta-OH-gliclazide beta-glucuronidase, encoded by 670894.3.391_56.peg.
- 7-hydroxy-Efavirenz Glucuronide + H2O => 7-hydroxy-Efavirenz + D-glucuronate + H+ in the cytosol. 7-hydroxy-Efavirenz Glucuronide beta-glucuronidase, encoded by 670894.3.391_56.peg.
- 8,14-Dihydroxyefavirenz Glucuronide + H2O => 8,14-Dihydroxyefavirenz + D-glucuronate + H+ in the cytosol. 8 14-Dihydroxyefavirenz Glucuronide beta-glucuronidase, encoded by 670894.3.391_56.peg.
- 8-hydroxy-Efavirenz Glucuronide + H2O => 8-hydroxy-Efavirenz + D-glucuronate + H+ in the cytosol. 8-hydroxy-Efavirenz Glucuronide beta-glucuronidase, encoded by 670894.3.391_56.peg.
- 5-Aminosalicylic Acid (Mesalamine) + Acetyl-CoA => N-Acetyl-5-Aminosalicylic Acid + CoA in the cytosol. 5-aminosalicylic acid acetylation, encoded by 670894.3.3142_48.peg or 670894.3.3143_48.peg.
- Acetaminophen glucuronide + H2O => acetaminophen/ paracetamol + D-glucuronate in the cytosol. Acetaminophen glucuronide beta-glucuronidase, encoded by 670894.3.391_56.peg.
- Acetaminophen Glucuronide + H2O => acetaminophen/ paracetamol + D-glucuronate in the cytosol. Acetaminophen Glucuronide beta-glucuronidase, encoded by 670894.3.391_56.peg.
- Acetyl 4-Aminobenzoylglycine Glucuronide + H2O => Acetyl 4-Aminobenzoylglycine + D-glucuronate in the cytosol. Acetyl 4-Aminobenzoylglycine Glucuronide beta-glucuronidase, encoded by 670894.3.391_56.peg.
- O2 [periplasm] + R788 (Fostamatinib) [periplasm] => CO2 [periplasm] + H+ [cytosol] + phosphate [cytosol] + R406 [periplasm]. Glycerone Phosphate Phosphohydrolase (Fostamatinib), periplasmatic, no gene assigned.
- 4-Hydroxyalprazolam Glucuronide + H2O => 4-Hydroxyalprazolam + D-glucuronate in the cytosol. 4-Hydroxyalprazolam Glucuronide beta-glucuronidase, encoded by 670894.3.391_56.peg.
- Alpha-Hydroxyalprazolam Glucuronide + H2O => Alpha-Hydroxyalprazolam + D-glucuronate in the cytosol. Alpha-Hydroxyalprazolam Glucuronide beta-glucuronidase, encoded by 670894.3.391_56.peg.
- Desmethylalfentanil Glucuronide (AM14 Glucuronide) + H2O => Desmethylalfentanil (AM14) + D-glucuronate + H+ in the cytosol. Desmethylalfentanil Glucuronide (AM14 Glucuronide) beta-glucuronidase, encoded by 670894.3.391_56.peg.
- AM1c-glucuronide (cyclosporine) + H2O => AM1c (cyclosporine) + D-glucuronate in the cytosol. AM1c-glucuronide (cyclosporine) beta-glucuronidase, encoded by 670894.3.391_56.peg.
- N-(4-Hydroxyphenyl)Propanamide Glucuronide (AM5 Glucuronide) + H2O => N-(4-Hydroxyphenyl)Propanamide (AM5) + D-glucuronate + H+ in the cytosol. N-(4-Hydroxyphenyl)Propanamide Glucuronide (AM5 Glucuronide) beta-glucuronidase, encoded by 670894.3.391_56.peg.
- Desmethylnoralfentanil Glucuronide (AM6 Glucuronide) + H2O => Desmethylnoralfentanil (AM6) + D-glucuronate + H+ in the cytosol. Desmethylnoralfentanil Glucuronide (AM6 Glucuronide) beta-glucuronidase, encoded by 670894.3.391_56.peg.
- Carboxylamiodarone Glucuronide (M19) + H2O => Carboxylamiodarone (M12) + D-glucuronate + H+ in the cytosol. Carboxylamiodarone Glucuronide (M19) beta-glucuronidase, encoded by 670894.3.391_56.peg.
- Amiodarone Glucuronide (M16) + H2O => Amiodarone + D-glucuronate + H+ in the cytosol. Amiodarone Glucuronide (M16) beta-glucuronidase, encoded by 670894.3.391_56.peg.
- Amantadine M6 Glucuronide + H2O => Oxidation Product Of M3 M6 + D-glucuronate in the cytosol. Amantadine M6 Glucuronide beta-glucuronidase, encoded by 670894.3.391_56.peg.
- 4-Aminobenzoylglycine Glucuronide + H2O => 4-Aminobenzoylglycine + D-glucuronate in the cytosol. 4-Aminobenzoylglycine Glucuronide beta-glucuronidase, encoded by 670894.3.391_56.peg.
- atorvastatin-acyl-glucuronide / G2 => atorvastatin-lactone + D-glucuronate in the cytosol. atorvastatin-acyl-glucuronide / G2 beta-glucuronidase, encoded by 670894.3.391_56.peg.
- atorvastatin-ether-glucuronide -G1 + 2 H2O => atorvastatin-acid + 2 D-glucuronate in the cytosol. atorvastatin-ether-glucuronide -G1 beta-glucuronidase, encoded by 670894.3.391_56.peg.
- atorvastatin-lactone-ether-glucuronide / G3 + H2O => atorvastatin-lactone + D-glucuronate in the cytosol. atorvastatin-lactone-ether-glucuronide / G3 beta-glucuronidase, encoded by 670894.3.391_56.peg.
- Bis-(P-Hydroxy-Phenyl)-Pyridyl-2-Methane Glucuronide + H2O => (Bis-(P-Hydroxyphenyl)-Pyridyl-2-Methane + D-glucuronate + H+ in the cytosol. Bis-(P-Hydroxy-Phenyl)-Pyridyl-2-Methane Glucuronide beta-glucuronidase, encoded by 670894.3.391_56.peg.
- BILR M10 + H2O => BILR 355 + D-glucuronate + H+ in the cytosol. BILR M10 beta-glucuronidase, encoded by 670894.3.391_56.peg.
- BILR M12 + H2O => BILR M7 + D-glucuronate + H+ in the cytosol. BILR M12 beta-glucuronidase, encoded by 670894.3.391_56.peg.
- BILR M15 + H2O => BILR M14 + D-glucuronate + H+ in the cytosol. BILR M15 beta-glucuronidase, encoded by 670894.3.391_56.peg.
- BILR M16 + H2O => BILR 355 + D-glucuronate + H+ in the cytosol. BILR M16 beta-glucuronidase, encoded by 670894.3.391_56.peg.
- Bosentan Glucuronide + H2O => Bosentan + D-glucuronate + H+ in the cytosol. Bosentan Glucuronide beta-glucuronidase, encoded by 670894.3.391_56.peg.
- Benzoic Acid Glucuronide + H2O => benzoate + D-glucuronate + H+ in the cytosol. Benzoic Acid Glucuronide beta-glucuronidase, encoded by 670894.3.391_56.peg.
- Chloramphenicol [periplasm] + H+ [cytosol] + NADPH [cytosol] <=> H2O [cytosol] + NADP+ [cytosol] + Nitrosochloramphenicol [periplasm]. Chloramphenicol Microbiota nitroreduction, periplasmatic, no gene assigned.
- S-carboxy ibuprofen glucuronide + H2O => S-carboxy ibuprofen + D-glucuronate + H+ in the cytosol. S-carboxy ibuprofen beta-glucuronidase, encoded by 670894.3.391_56.peg.
- Carbamazepine Glucuronide + H2O => Carbamazepine + D-glucuronate in the cytosol. Carbamazepine Glucuronide beta-glucuronidase, encoded by 670894.3.391_56.peg.
- 4 H+ [cytosol] + 0.5 O2 [cytosol] + Ubiquinol-8 [cytosol] => H2O [cytosol] + 4 H+ [periplasm] + Ubiquinone-8 [cytosol]. Cytochrome Cbb3 oxidase (Ubiquinol), periplasmatic, no gene assigned.
- CD6168 Glucuronide + H2O => CD6168 + D-glucuronate + 2 H+ in the cytosol. CD6168 Glucuronide beta-glucuronidase, encoded by 670894.3.391_56.peg.
- Chloramphenicol 3-Glucuronide + H2O => Chloramphenicol + D-glucuronate in the cytosol. Chloramphenicol 3-Glucuronide beta-glucuronidase, encoded by 670894.3.391_56.peg.
- Carboxycelecoxib Glucuronide + H2O => Carboxycelecoxib + D-glucuronate + H+ in the cytosol. Carboxycelecoxib Glucuronide beta-glucuronidase, encoded by 670894.3.391_56.peg.
- Celecoxib Glucuronide + H2O => Celecoxib + D-glucuronate in the cytosol. Celecoxib Glucuronide beta-glucuronidase, encoded by 670894.3.391_56.peg.
- Clopidogrel Acyl-Beta-D-Glucuronide + H2O => Clopidogrel Carboxylic Acid + D-glucuronate in the cytosol. Clopidogrel Acyl-Beta-D-Glucuronide beta-glucuronidase, encoded by 670894.3.391_56.peg.
- cerivastatin-M1-glucuronide + H2O => cerivastatin-M1 + D-glucuronate in the cytosol. cerivastatin-M1-glucuronide beta-glucuronidase, encoded by 670894.3.391_56.peg.
- cerivastatin-M23-glucuronide + H2O => cerivastatin-M23 + D-glucuronate in the cytosol. cerivastatin-M23-glucuronide beta-glucuronidase, encoded by 670894.3.391_56.peg.
- Clonazepam [periplasm] + 3 H+ [cytosol] + 3 NADPH [cytosol] <=> 7-Aminoclonazepam [periplasm] + 2 H2O [cytosol] + 3 NADP+ [cytosol]. Clonazepam Microbiota nitroreduction, periplasmatic, no gene assigned.
- Deaminated Amiodarone Glucuronide (M14) + H2O => Deaminated Amiodarone (M5) + D-glucuronate in the cytosol. Deaminated Amiodarone Glucuronide (M14) beta-glucuronidase, encoded by 670894.3.391_56.peg.
- Diclofenac Acyl Glucuronide + H2O => Diclofenac + D-glucuronate + H+ in the cytosol. Diclofenac Acyl Glucuronide beta-glucuronidase, encoded by 670894.3.391_56.peg.
- Di-N-Desethylamiodarone Glucuronide Conjugate (DDEA_Glc) + H2O => Di-N-Desethylamiodarone (DDEA) + D-glucuronate in the cytosol. Di-N-Desethylamiodarone Glucuronide Conjugate (DDEA_Glc) beta-glucuronidase, encoded by 670894.3.391_56.peg.
- Desmethylastemozole Glucuronide + H2O => Desmethylastemizole + D-glucuronate in the cytosol. Desmethylastemozole Glucuronide beta-glucuronidase, encoded by 670894.3.391_56.peg.
- Digoxin 16-Glucuronide + H2O => Digoxin + D-glucuronate + H+ in the cytosol. Digoxin 16-Glucuronide beta-glucuronidase, encoded by 670894.3.391_56.peg.
- Deleobuvir Glucuronide + H2O => Deleobuvir + D-glucuronate + 2 H+ in the cytosol. Deleobuvir Glucuronide beta-glucuronidase, encoded by 670894.3.391_56.peg.
- Donepezil Metabolite M11 + H2O => 6-O-Desmethyldonepezil + D-glucuronate in the cytosol. Donepezil Metabolite M11 beta-glucuronidase, encoded by 670894.3.391_56.peg.
- Donepezil Metabolite M12 + H2O => 5-O-Desmethyl Donepezil + D-glucuronate in the cytosol. Donepezil Metabolite M12 beta-glucuronidase, encoded by 670894.3.391_56.peg.
- Donepezil Metabolite M13 + H2O => Donepezil Metabolite M9 + D-glucuronate in the cytosol. Donepezil Metabolite M13 beta-glucuronidase, encoded by 670894.3.391_56.peg.
- Donepezil Metabolite M14 + H2O => Donepezil Metabolite M9 + D-glucuronate in the cytosol. Donepezil Metabolite M14 beta-glucuronidase, encoded by 670894.3.391_56.peg.
- Etravarine Dihydroxylated Glucuronide + H2O => Etravarine Dihydroxylated (M4, M5, M6) + D-glucuronate + H+ in the cytosol. Etravarine Dihydroxylated Glucuronide beta-glucuronidase, encoded by 670894.3.391_56.peg.
- Dihydroxyvoriconazole Glucuronide + H2O => Dihydroxyvoriconazole + D-glucuronate + H+ in the cytosol. Dihydroxyvoriconazole Glucuronide beta-glucuronidase, encoded by 670894.3.391_56.peg.
- Dextrorphan O-Glucuronide + H2O => Dextrorphan + D-glucuronate + H+ in the cytosol. Dextrorphan O-Glucuronide beta-glucuronidase, encoded by 670894.3.391_56.peg.
- Efavirenz Glucuronide + H2O => Efavirenz + D-glucuronate + H+ in the cytosol. Efavirenz Glucuronide beta-glucuronidase, encoded by 670894.3.391_56.peg.
- Eltrombopag Glucuronide (M2) + H2O => Eltrombopag + D-glucuronate + H+ in the cytosol. Eltrombopag Glucuronide (M2) beta-glucuronidase, encoded by 670894.3.391_56.peg.
- Eltrombopag M4 (Glucuronide Conjugate) + H2O => D-glucuronate + H+ + Sb_Y (Intermediate Of M4) in the cytosol. Eltrombopag M4 (Glucuronide Conjugate) beta-glucuronidase, encoded by 670894.3.391_56.peg.
- 17beta-estradiol 3-glucosiduronic acid + H2O => Estradiol c + D-glucuronate + H+ in the cytosol. Estradiol-17-glucuronide beta-glucuronidase, encoded by 670894.3.391_56.peg.
- 16-Glucuronide-estriol + H2O => Estriol c + D-glucuronate + H+ in the cytosol. Estriol-16-glucuronide beta-glucuronidase, encoded by 670894.3.391_56.peg.
- estrone 3-glucosiduronic acid + H2O => Estrone cytosol + D-glucuronate + H+ in the cytosol. Estrone-3-glucuronide beta-glucuronidase, encoded by 670894.3.391_56.peg.
- Ezetimibe Glucuronide + H2O => Ezetimibe + D-glucuronate in the cytosol. Ezetimibe Glucuronide beta-glucuronidase, encoded by 670894.3.391_56.peg.
- 5-Fluorocytosine + H2O + H+ => 5-Fluorouracil + Ammonium in the cytosol. Cytosine Deaminase (5-Fluorocytosine), encoded by 670894.3.3312.peg.
- 5-Fluorocytosine + H2O + H+ => 5-Fluorouracil + Ammonium in the periplasm. Cytosine Deaminase (5-Fluorocytosine), periplasmatic, no gene assigned.
- fluvstatin-glucuronide + H2O => fluvastatin + D-glucuronate in the cytosol. fluvstatin-glucuronide beta-glucuronidase, encoded by 670894.3.391_56.peg.
- des-isopropyl-dihydro-fluvastatin-tetranor-glucuronide + H2O => des-isopropyl-dihydro-fluvastatin-tetranor + D-glucuronate in the cytosol. des-isopropyl-dihydro-fluvastatin-tetranor-glucuronide beta-glucuronidase, encoded by 670894.3.391_56.peg.
- Galantamine Glucuronide + H2O => D-glucuronate + Galantamine in the cytosol. Galantamine Glucuronide beta-glucuronidase, encoded by 670894.3.391_56.peg.
- Gemfibrozil 1-O-Beta-Glucuronide + H2O => D-glucuronate + Gemfibrozil + H+ in the cytosol. Gemfibrozil 1-O-Beta-Glucuronide beta-glucuronidase, encoded by 670894.3.391_56.peg.
- M3 Glucuronide + H2O => D-glucuronate + Gemfibrozil M3 (Benzoic Acid Metabolite) + H+ in the cytosol. M3 Glucuronide beta-glucuronidase, encoded by 670894.3.391_56.peg.
- M2 Glucuronide + H2O => D-glucuronate + Gemfibrozil M2 (Benzyl Alcohol Metabolite) + H+ in the cytosol. M2 Glucuronide beta-glucuronidase, encoded by 670894.3.391_56.peg.
- M1 Glucuronide + H2O => D-glucuronate + Gemfibrozil M1 (4-Ring Hydroxylated Metabolite) + H+ in the cytosol. M1 Glucuronide beta-glucuronidase, encoded by 670894.3.391_56.peg.
- glucuronide-thiomethyl-acetaminophen conjugate + H2O => D-glucuronate + thiomethyl-conjugate-acetaminophen in the cytosol. glucuronide-thiomethyl-acetaminophen conjugate beta-glucuronidase, encoded by 670894.3.391_56.peg.
- ATP [cytosol] + H2O [cytosol] + potassium [periplasm] => ADP [cytosol] + H+ [periplasm] + potassium [cytosol] + phosphate [cytosol]. H+/K+ Gastric/Non-Gastric P-ATPase And ABC ATPase, periplasmatic (EC 3.6.3.10, 3.6.3.12), no gene assigned.
- H2O + Hesperetin 3,7-Diglucuronide => D-glucuronate + Hesperetin 7-O-Glucuronide (Aglycone Of Hesperidin) in the cytosol. Hesperetin 3 7-Diglucuronide beta-glucuronidase, encoded by 670894.3.391_56.peg.
- H2O + Hesperetin 7-O-Glucuronide (Aglycone Of Hesperidin) => D-glucuronate + Hesperetin in the cytosol. Hesperetin 7-O-Glucuronide (Aglycone Of Hesperidin) beta-glucuronidase, encoded by 670894.3.391_56.peg.
- H2O + Hesperetin 3,7-Diglucuronide => D-glucuronate + Hesperetin 3-O-Glucuronide (Aglycone Of Hesperidin) in the cytosol. Hesperetin 3 7-Diglucuronide beta-glucuronidase, encoded by 670894.3.391_56.peg.
- H2O + Hesperetin 3-O-Glucuronide (Aglycone Of Hesperidin) => D-glucuronate + Hesperetin in the cytosol. Hesperetin 3-O-Glucuronide (Aglycone Of Hesperidin) beta-glucuronidase, encoded by 670894.3.391_56.peg.
- H2O + Hesperetin 3-O-Glucuronide 7-Sulfate => D-glucuronate + H+ + Hesperetin 7-O-Sulfate in the cytosol. Hesperetin 3-O-Glucuronide 7-Sulfate beta-glucuronidase, encoded by 670894.3.391_56.peg.
- H2O + Hesperetin 7-O-Glucuronide 3-Sulfate => D-glucuronate + H+ + Hesperetin 3-O-Sulfate in the cytosol. Hesperetin 7-O-Glucuronide 3-Sulfate beta-glucuronidase, encoded by 670894.3.391_56.peg.
- H2O + ibuprofen acyl glucuronide => D-glucuronate + H+ + ibuprofen-S in the cytosol. ibuprofen acyl glucuronide beta-glucuronidase, encoded by 670894.3.391_56.peg.
- H2O + Indomethacin Glucuronide => D-glucuronate + H+ + Indomethacin in the cytosol. Indomethacin Glucuronide beta-glucuronidase, encoded by 670894.3.391_56.peg.
- H2O + Indanyl Glucuronide M1 => D-glucuronate + H+ + Indinavir in the cytosol. Indanyl Glucuronide M1 beta-glucuronidase, encoded by 670894.3.391_56.peg.
- Acetyl-CoA + Isoniazid <=> N-Acetylisoniazid + CoA in the cytosol. 5-aminosalicylic acid acetylation, encoded by 670894.3.3142_48.peg or 670894.3.3143_48.peg.
- H2O + Isosorbide 5-Mononitrate 2-Beta-D-Glucuronide => D-glucuronate + Isosorbide 5-Mononitrate in the cytosol. Isosorbide 5-Mononitrate 2-Beta-D-Glucuronide beta-glucuronidase, encoded by 670894.3.391_56.peg.
- H2O + Ketoprofen Glucuronide => D-glucuronate + H+ + Ketoprofen (2-(3-Benzoylphenyl)Propionic Acid) in the cytosol. Ketoprofen Glucuronide beta-glucuronidase, encoded by 670894.3.391_56.peg.
- H2O + Losartan-N1-glucuronide => D-glucuronate + H+ + Losartan in the cytosol. Losartan-N1-glucuronide beta-glucuronidase, encoded by 670894.3.391_56.peg.
- H2O + Losartan-M4 (glucuronide derivative) => D-glucuronate + H+ + Losartan-E3174/ losartan-M6 in the cytosol. Losartan-M4 (glucuronide derivative) beta-glucuronidase, encoded by 670894.3.391_56.peg.
- H2O + Losartan-N2-glucuronide / Losartan-M7 => D-glucuronate + H+ + Losartan in the cytosol. Losartan-N2-glucuronide / Losartan-M7 beta-glucuronidase, encoded by 670894.3.391_56.peg.
- H2O + Midazolam-Glucuronide => D-glucuronate + H+ + Midazolam in the cytosol. Midazolam-glucuronide beta-glucuronidase, encoded by 670894.3.391_56.peg.
- H2O + Midazolam Glucuronide => D-glucuronate + Midazolam in the cytosol. Midazolam Glucuronide beta-glucuronidase, encoded by 670894.3.391_56.peg.
- H2O + Misonidazole Glucuronide => D-glucuronate + Misonidazole in the cytosol. Misonidazole Glucuronide beta-glucuronidase, encoded by 670894.3.391_56.peg.
- H2O + Morphine 3-Glucuronide => D-glucuronate + H+ + Morphine in the cytosol. Morphine 3-Glucuronide beta-glucuronidase, encoded by 670894.3.391_56.peg.
- H2O + Morphine 6-Glucuronide => D-glucuronate + H+ + Morphine in the cytosol. Morphine 6-Glucuronide beta-glucuronidase, encoded by 670894.3.391_56.peg.
- H2O + Metronidazole Beta-D-Glucuronide => D-glucuronate + Metronidazole in the cytosol. Metronidazole Beta-D-Glucuronide beta-glucuronidase, encoded by 670894.3.391_56.peg.
- H2O + Nisoldipine (M5) Glucuronide => D-glucuronate + H+ + Nisoldipine (M5) in the cytosol. Nisoldipine (M5) Glucuronide beta-glucuronidase, encoded by 670894.3.391_56.peg.
- H2O + H+ + Norverapamil Glucuronide => D-glucuronate + Norverapamil in the cytosol. Norverapamil Glucuronide beta-glucuronidase, encoded by 670894.3.391_56.peg.
- Norverapamil [cytosol] => Norverapamil [periplasm]. beta-glucuronidase reaction product export Norverapamil, periplasmatic, no gene assigned.
- 3 H+ [periplasm] + 3 NADPH [cytosol] + Nitrazepam, Benzalin, Neozepam [periplasm] <=> 7-Amino Nitrozepam [periplasm] + 2 H2O [periplasm] + 3 NADP+ [cytosol]. Nitrazepam Microbiota nitroreduction, periplasmatic, no gene assigned.
- N-Hydroxylated Phenacetin Glucuronide + H2O => N-Hydroxylated Phenacetin + D-glucuronate in the cytosol. N-Hydroxylated Phenacetin Glucuronide beta-glucuronidase, encoded by 670894.3.391_56.peg.
- H2O + O-Desmethylepigalantamine Glucuronide => D-glucuronate + O-Desmethylepigalantamine in the cytosol. O-Desmethylepigalantamine Glucuronide beta-glucuronidase, encoded by 670894.3.391_56.peg.
- H2O + O-Desmethylgalantamine Glucuronide => D-glucuronate + O-Desmethylgalantamine in the cytosol. O-Desmethylgalantamine Glucuronide beta-glucuronidase, encoded by 670894.3.391_56.peg.
- H2O + Etravarine Monohydroxylated Glucuronide (M7) => D-glucuronate + H+ + Etravarine Monohydroxylated (M1, M2, M3) in the cytosol. Etravarine Monohydroxylated Glucuronide (M7) beta-glucuronidase, encoded by 670894.3.391_56.peg.
- H2O + Phenobarbital O-Glucuronide => D-glucuronate + P-Hydroxyphenobarbital in the cytosol. Phenobarbital O-Glucuronide beta-glucuronidase, encoded by 670894.3.391_56.peg.
- H2O + 3-(3-Hydroxyphenyl)Propionate Glucuronide => D-glucuronate + p-hydroxyphenylpropionic acid in the cytosol. 3-(3-Hydroxyphenyl)Propionate Glucuronide beta-glucuronidase, encoded by 670894.3.391_56.peg.
- H2O + Phenacetin Glucuronide => N-Hydroxylated Phenacetin + D-glucuronate in the cytosol. Phenacetin Glucuronide beta-glucuronidase, encoded by 670894.3.391_56.peg.
- H2O + Probenecid Acyl Beta-D-Glucuronide => D-glucuronate + H+ + Probenecid in the cytosol. Probenecid Acyl Beta-D-Glucuronide beta-glucuronidase, encoded by 670894.3.391_56.peg.
- H2O + Prontosil Glucuronide => D-glucuronate + Prontosil in the cytosol. Prontosil Glucuronide beta-glucuronidase, encoded by 670894.3.391_56.peg.
- H2O + Propranolol Glucuronide => D-glucuronate + Propranolol in the cytosol. Propranolol Glucuronide beta-glucuronidase, encoded by 670894.3.391_56.peg.
- H2O + Paroxetine Mii Glucuronide => D-glucuronate + H+ + Paroxetine Mii in the cytosol. Paroxetine Mii Glucuronide beta-glucuronidase, encoded by 670894.3.391_56.peg.
- H2O + Paroxetine Mi Glucuronide => D-glucuronate + H+ + Paroxetine Mi in the cytosol. Paroxetine Mi Glucuronide beta-glucuronidase, encoded by 670894.3.391_56.peg.
- 2 H2O + pitavastatin-glucuronide => 2 D-glucuronate + 2 H+ + pitavastatin in the cytosol. pitavastatin-glucuronide beta-glucuronidase, encoded by 670894.3.391_56.peg.
- H2O + pravastatin glucuronide => D-glucuronate + pravastatin in the cytosol. pravastatin glucuronide beta-glucuronidase, encoded by 670894.3.391_56.peg.
- H2O + Lactam N-Glucuronide Of R406 => D-glucuronate + H+ + R406 in the cytosol. Lactam N-Glucuronide Of R406 beta-glucuronidase, encoded by 670894.3.391_56.peg.
- H2O + Glucuronide R529 => D-glucuronate + H+ + R529 in the cytosol. Glucuronide R529 beta-glucuronidase, encoded by 670894.3.391_56.peg.
- H2O + regorafenib-N-ß-glucuronide => D-glucuronate + H+ + Regorafenib in the cytosol. Regorafenib-glucuronide beta-glucuronidase, encoded by 670894.3.391_56.peg.
- H2O + Repaglinide Acyl-Beta-D-Glucuronide => D-glucuronate + H+ + Repaglinide in the cytosol. Repaglinide Acyl-Beta-D-Glucuronide beta-glucuronidase, encoded by 670894.3.391_56.peg.
- H2O + SKF 104557 Carbamyl Glucuronide => CO2 + D-glucuronate + H+ + SKF 104557 (N-Despropyl Ropinirole) in the cytosol. SKF 104557 Carbamyl Glucuronide beta-glucuronidase, encoded by 670894.3.391_56.peg.
- H2O + SKF 96990 Glucuronide => D-glucuronate + SKF 96990 in the cytosol. SKF 96990 Glucuronide beta-glucuronidase, encoded by 670894.3.391_56.peg.
- H2O + SKF 89124 Glucuronide => D-glucuronate + Hydroxy Ropinirole in the cytosol. SKF 89124 Glucuronide beta-glucuronidase, encoded by 670894.3.391_56.peg.
- 2 H2O + rosuvastatin-glucuronide => 2 D-glucuronate + 2 H+ + rosuvastatin in the cytosol. rosuvastatin-glucuronide beta-glucuronidase, encoded by 670894.3.391_56.peg.
- R-6-Hydroxywarfarin Glucuronate + H2O => R-6-Hydroxywarfarin + D-glucuronate + 2 H+ in the cytosol. R-6-Hydroxywarfarin Glucuronate beta-glucuronidase, encoded by 670894.3.391_56.peg.
- R-7-Hydroxy Warfarin Glucuronate + H2O => R-7-Hydroxywarfarin + D-glucuronate + 2 H+ in the cytosol. R-7-Hydroxy Warfarin Glucuronate beta-glucuronidase, encoded by 670894.3.391_56.peg.
- R-8-Hydroxywarfarin Glucuronate + H2O => R-8-Hydroxywarfarin + D-glucuronate + 2 H+ in the cytosol. R-8-Hydroxywarfarin Glucuronate beta-glucuronidase, encoded by 670894.3.391_56.peg.
- H2O + SCH 488128 => Ezetimibe + D-glucuronate in the cytosol. SCH 488128 beta-glucuronidase, encoded by 670894.3.391_56.peg.
- H2O + SCH 57871 Glucuronide => D-glucuronate + SCH 57871 in the cytosol. SCH 57871 Glucuronide beta-glucuronidase, encoded by 670894.3.391_56.peg.
- 2-Demethylmenaquinol 8 [cytosol] + selenate [periplasm] => 2-Demethylmenaquinone 8 [cytosol] + H2O [periplasm] + selenite [periplasm]. Selenate reductase (2-demethylmenaquinone), periplasmatic, no gene assigned.
- Menaquinol 8 [cytosol] + selenate [periplasm] => H2O [periplasm] + Menaquinone 8 [cytosol] + selenite [periplasm]. Selenate reductase (Menaquinol), periplasmatic, no gene assigned.
- H2O + Nw 1689 Acyl Glucuronide => D-glucuronate + H+ + Nw 1689 (N-Dealkylated Safinamide) in the cytosol. Nw 1689 Acyl Glucuronide beta-glucuronidase, encoded by 670894.3.391_56.peg.
- H2O + Sulfathiazole Glucuronide => D-glucuronate + Sulfathiazole in the cytosol. Sulfathiazole Glucuronide beta-glucuronidase, encoded by 670894.3.391_56.peg.
- H2O + simvastatin-acyl-glucuronide => D-glucuronate + H+ + simvastatin dihydroxy acid form in the cytosol. simvastatin-acyl-glucuronide beta-glucuronidase, encoded by 670894.3.391_56.peg.
- H2O + 2-Sulfamoylacetylphenol Glucuronide => D-glucuronate + H+ + 2-Sulfamoylacetylphenol in the cytosol. 2-Sulfamoylacetylphenol Glucuronide beta-glucuronidase, encoded by 670894.3.391_56.peg.
- H2O + SN38 glucuronide => D-glucuronate + H+ + SN-38 in the cytosol. SN38 glucuronide beta-glucuronidase, encoded by 670894.3.391_56.peg.
- H2O + Sulfinpyrazone Glucuronide => D-glucuronate + Sulfinpyrazone in the cytosol. Sulfinpyrazone Glucuronide beta-glucuronidase, encoded by 670894.3.391_56.peg.
- H2O + Sulfinpyrazone Sulfone Glucuronide => D-glucuronate + Sulfinpyrazone Sulfone in the cytosol. Sulfinpyrazone Sulfone Glucuronide beta-glucuronidase, encoded by 670894.3.391_56.peg.
- H2O + Sitagliptin M3 (Ether Glucuronide Conjugate Of A Hydroxylated Derivative) => D-glucuronate + Sitagliptin in the cytosol. Sitagliptin M3 (Ether Glucuronide Conjugate Of A Hydroxylated Derivative) beta-glucuronidase, encoded by 670894.3.391_56.peg.
- H2O + H+ + Sitagliptin M4 (N-Carbomyl Glucuronide Conjugate) => CO2 + D-glucuronate + Sitagliptin in the cytosol. Sitagliptin M4 (N-Carbomyl Glucuronide Conjugate) beta-glucuronidase, encoded by 670894.3.391_56.peg.
- S-4-Hydroxywarfarin Glucuronate + H2O => S-4-Hydroxywarfarin + D-glucuronate + 2 H+ in the cytosol. S-4-Hydroxywarfarin Glucuronate beta-glucuronidase, encoded by 670894.3.391_56.peg.
- S-6-Hydroxywarfarin Glucuronate + H2O => S-6-Hydroxywarfarin + D-glucuronate + 2 H+ in the cytosol. S-6-Hydroxywarfarin Glucuronate beta-glucuronidase, encoded by 670894.3.391_56.peg.
- H2O + N-(2-Methyl-3-Chlorophenyl)-Anthranilic Acid => D-glucuronate + H+ + Tolfenamic Acid in the cytosol. N-(2-Methyl-3-Chlorophenyl)-Anthranilic Acid beta-glucuronidase, encoded by 670894.3.391_56.peg.
- H2O + Troglitazone Glucuronide => D-glucuronate + Troglitazone in the cytosol. Troglitazone Glucuronide beta-glucuronidase, encoded by 670894.3.391_56.peg.
- 2 H+ [periplasm] + NADH [cytosol] + NADP+ [cytosol] => 2 H+ [cytosol] + NAD+ [cytosol] + NADPH [cytosol]. NAD(P) transhydrogenase, periplasmatic (EC 1.6.1.1), no gene assigned.
- H2O + N-(2-Hydroxymethyl-3-Chlorophenyl)-Anthranilic Acid => D-glucuronate + H+ + Tolfenamic Acid 2 in the cytosol. N-(2-Hydroxymethyl-3-Chlorophenyl)-Anthranilic Acid beta-glucuronidase, encoded by 670894.3.391_56.peg.
- H2O + N-(2-Hydroxymethyl-3-Chloro-4-Hydroxyphenyl)-Anthranilic Acid => D-glucuronate + H+ + Tolfenamic Acid 2A in the cytosol. N-(2-Hydroxymethyl-3-Chloro-4-Hydroxyphenyl)-Anthranilic Acid beta-glucuronidase, encoded by 670894.3.391_56.peg.
- H2O + N-(2-Formyl-3-Chlorophenyl) Anthranilic Acid => D-glucuronate + H+ + Tolfenamic Acid 3 in the cytosol. N-(2-Formyl-3-Chlorophenyl) Anthranilic Acid beta-glucuronidase, encoded by 670894.3.391_56.peg.
- H2O + Tolfenamic Acid M4A => D-glucuronate + H+ + Tolfenamic Acid 1A in the cytosol. Tolfenamic Acid M4A beta-glucuronidase, encoded by 670894.3.391_56.peg.
- H2O + N-(2-Methyl-3- Chloro-4-Hydroxyphenyl)-Anthranilic Acid => D-glucuronate + H+ + Tolfenamic Acid 1A in the cytosol. N-(2-Methyl-3- Chloro-4-Hydroxyphenyl)-Anthranilic Acid beta-glucuronidase, encoded by 670894.3.391_56.peg.
- H2O + Tolfenamic Acid M5A => D-glucuronate + Tolfenamic Acid 1B in the cytosol. Tolfenamic Acid M5A beta-glucuronidase, encoded by 670894.3.391_56.peg.
- H2O + Tolfenamic Acid M5B => D-glucuronate + N-(2-Methyl-3-Chloro-5-Hydroxyphenyl)-Anthranilic Acid in the cytosol. Tolfenamic Acid M5B beta-glucuronidase, encoded by 670894.3.391_56.peg.
- H2O + N-(2-Methyl-3-Chloro-5-Hydroxyphenyl)-Anthranilic Acid => D-glucuronate + H+ + Tolfenamic Acid 1B in the cytosol. N-(2-Methyl-3-Chloro-5-Hydroxyphenyl)-Anthranilic Acid beta-glucuronidase, encoded by 670894.3.391_56.peg.
- H2O + N-(2-Carboxy-3-Chlorophenyl)-Anthranilic Acid => D-glucuronate + H+ + Tolfenamic Acid 4 in the cytosol. N-(2-Carboxy-3-Chlorophenyl)-Anthranilic Acid beta-glucuronidase, encoded by 670894.3.391_56.peg.
- H2O + N-(2-Methyl-3-Chloro-4-Metoxyphenyl)-Anthranilic Acid => D-glucuronate + H+ + Tolfenamic Acid 1X in the cytosol. N-(2-Methyl-3-Chloro-4-Metoxyphenyl)-Anthranilic Acid beta-glucuronidase, encoded by 670894.3.391_56.peg.
- H2O + Telmisartan Glucuronide => D-glucuronate + H+ + Telmisartan in the cytosol. Telmisartan Glucuronide beta-glucuronidase, encoded by 670894.3.391_56.peg.
- H2O + Tolcapone N-Acetyl Amino Glucuronide => D-glucuronate + Tolcapone N-Acetyl Amino Metabolite in the cytosol. Tolcapone N-Acetyl Amino Glucuronide beta-glucuronidase, encoded by 670894.3.391_56.peg.
- H2O + Tolcapone Amine Glucuronide => D-glucuronate + Tolcapone Amine Derivative in the cytosol. Tolcapone Amine Glucuronide beta-glucuronidase, encoded by 670894.3.391_56.peg.
- H2O + Tolcapone 3-Beta-D-Glucuronide => D-glucuronate + Tolcapone in the cytosol. Tolcapone 3-Beta-D-Glucuronide beta-glucuronidase, encoded by 670894.3.391_56.peg.
- H2O + Tempol 1-O-Glucuronide And 4-O-Glucoside => D-glucuronate + H+ + Tempol 4-O-Glucoside in the cytosol. Tempol 1-O-Glucuronide And 4-O-Glucoside beta-glucuronidase, encoded by 670894.3.391_56.peg.
- H2O + Tempol 4-O-Glucuronide => D-glucuronate + H+ + Tempol Hydroxylamine in the cytosol. Tempol 4-O-Glucuronide beta-glucuronidase, encoded by 670894.3.391_56.peg.
- H2O + thiomethyl-sulphoxide-acetaminophen-glucuronide => D-glucuronate + thiomethyl-sulphoxide-conjugate-acetaminophen in the cytosol. thiomethyl-sulphoxide-acetaminophen-glucuronide beta-glucuronidase, encoded by 670894.3.391_56.peg.
- 2 S-Adenosyl-L-homocysteine + Eltrombopag M3 (Glucuronide Conjugate) + 4 H+ + 2 NADH => 2 S-Adenosyl-L-methionine + D-glucuronate + 2 NAD+ + Sb-611855 (Intermediate Of M3) in the cytosol. Eltrombopag M3 (Glucuronide Conjugate) beta-glucuronidase, encoded by 670894.3.391_56.peg.
- S-Adenosyl-L-methionine + glucuronide-conjugate of 3-methoxy-acetaminophen + H2O => 3-methoxy-acetaminophen + S-Adenosyl-L-homocysteine + D-glucuronate + H+ in the cytosol. glucuronide-conjugate of 3-methoxy-acetaminophen beta-glucuronidase, encoded by 670894.3.391_56.peg.

Genes: 670894.3.391_56.peg, 670894.3.3142_48.peg, 670894.3.3143_48.peg, 670894.3.3312.peg